Starch and sucrose metabolism in an organism or community that the file does not name
Subsystem of bin22.fa_assembly.RAST.mdl (vicru93/Community-scale-metabolic-modelling-in-AD), a genome-scale metabolic model of an organism or community that the file does not name. It holds 10 reactions and 16 genes.
The model file names no subsystems; reactions are grouped by the subsystem or pathway that their identifiers have in BiGG, VMH, KEGG or MetaCyc, so a group may be only a fragment of its pathway.

- H2O + Maltose → 2 D-Glucose in the cytosol. maltose glucohydrolase (EC 3.2.1.20), encoded by bin22.fa_assembly.RAST.CDS.101 and bin22.fa_assembly.RAST.CDS.101_mRNA. KEGG R00028, R06084; MetaNetX MNXR110025, MNXR140588.
- Maltose + Maltotetraose ⇌ D-Glucose + Maltopentaose in the cytosol. Amylomaltase (maltotetraose) (EC 4.2.1.131, 2.4.1.8, 3.2.1.20, 2.4.1.25), encoded by bin22.fa_assembly.RAST.CDS.454 and bin22.fa_assembly.RAST.CDS.454_mRNA. Rhea 27971, 21119; KEGG R06040, R01555; MetaNetX MNXR140933, MNXR101717.
- Maltose + Maltopentaose ⇌ D-Glucose + Maltohexaose in the cytosol. Amylomaltase (maltopentaose) (EC 4.2.1.131, 2.4.1.8, 3.2.1.20, 2.4.1.25), encoded by bin22.fa_assembly.RAST.CDS.454 and bin22.fa_assembly.RAST.CDS.454_mRNA. Rhea 27971, 21119; KEGG R06040, R01555; MetaNetX MNXR140933, MNXR101717.
- Maltose + Amylotriose ⇌ D-Glucose + Maltotetraose in the cytosol. Amylomaltase (maltotriose) (EC 4.2.1.131, 2.4.1.8, 3.2.1.20, 2.4.1.25), encoded by bin22.fa_assembly.RAST.CDS.454 and bin22.fa_assembly.RAST.CDS.454_mRNA. Rhea 27971, 21119; KEGG R06040, R01555; MetaNetX MNXR101717, MNXR142292.
- Phosphate + CELB ⇌ D-Glucose + Glucose-1-phosphate in the cytosol. cellobiose:phosphate alpha-D-glucosyltransferase (EC 2.4.1.20), encoded by bin22.fa_assembly.RAST.CDS.2333 and bin22.fa_assembly.RAST.CDS.2333_mRNA. Rhea 19496; KEGG R00952, R06056; MetaNetX MNXR141854, MNXR96591.
- ATP + Glucose-1-phosphate → PPi + ADPglucose in the cytosol. ATP:alpha-D-glucose-1-phosphate adenylyltransferase (EC 2.7.7.27), encoded by bin22.fa_assembly.RAST.CDS.1777_mRNA and bin22.fa_assembly.RAST.CDS.1777. Rhea 12121, 12123; KEGG R00948; MetaNetX MNXR100243, MNXR140067.
- Phosphate + Sucrose ⇌ D-Fructose + Glucose-1-phosphate in the cytosol. sucrose:phosphate alpha-D-glucosyltransferase (EC 2.4.1.7), encoded by bin22.fa_assembly.RAST.CDS.800_mRNA and bin22.fa_assembly.RAST.CDS.800. Rhea 24051; KEGG R06034, R00803; MetaNetX MNXR138992.
- Maltose ⇌ TRHL in the cytosol. Maltose alpha-D-glucosylmutase (EC 5.4.99.16), encoded by bin22.fa_assembly.RAST.CDS.1464 and bin22.fa_assembly.RAST.CDS.1464_mRNA. KEGG R01557, R06218; MetaNetX MNXR101757.
- beta-D-Glucose 1-phosphate ⇌ beta-D-Glucose 6-phosphate in the cytosol. beta-D-Glucose 1-phosphate 1,6-phosphomutase (EC 5.4.2.6), encoded by bin22.fa_assembly.RAST.CDS.1683 and bin22.fa_assembly.RAST.CDS.1683_mRNA. Rhea 20116; KEGG R02728; MetaNetX MNXR102549.
- H+ + UDPglucuronate → CO2 + UDP-xylose in the cytosol. UDP-D-glucuronate carboxy-lyase (UDP-D-xylose-forming) (EC 4.1.1.35), encoded by bin22.fa_assembly.RAST.CDS.1074_mRNA and bin22.fa_assembly.RAST.CDS.1074. Rhea 23919, 23917; KEGG R01384; MetaNetX MNXR105068.